C_beijerinckii_791 (DriesClose/Validation-PaRMMoSaHN): fatty acid beta-oxidation VI (peroxisome)
Organism: an organism or community that the file does not name
60 reactions and 8 genes.

reaction | equation | compartment | EC | gene rule | PMID
Succinyl-CoA:acetyl-CoA C-acyltransferase | CoA + 3-Oxoadipyl-CoA → Acetyl-CoA + Succinyl-CoA | cytosol | 2.3.1.9, 2.3.1.16 | HFBJIN_02335 or HFBJIN_18645 | -
acetyl-CoA:propanoyl-CoA 2-C-acetyltransferase | Acetyl-CoA + Propionyl-CoA ⇌ CoA + 2-Methylacetoacetyl-CoA | cytosol | 2.3.1.9, 2.3.1.16 | HFBJIN_02335 or HFBJIN_18645 | -
butanoyl-CoA:acetyl-CoA C-butanoyltransferase | Acetyl-CoA + Butyryl-CoA ⇌ CoA + 3-Oxohexanoyl-CoA | cytosol | 2.3.1.9, 2.3.1.16 | HFBJIN_02335 or HFBJIN_18645 | -
(S)-Hydroxyhexanoyl-CoA:NAD+ oxidoreductase | NAD + (S)-Hydroxyhexanoyl-CoA ⇌ H+ + NADH + 3-Oxohexanoyl-CoA | cytosol | 1.1.1.35 | HFBJIN_01740 or HFBJIN_05825 or HFBJIN_19555 | -
Octanoyl-CoA:acetyl-CoA C-acyltransferase | Acetyl-CoA + Octanoyl-CoA ⇌ CoA + 3-Oxodecanoyl-CoA | cytosol | 2.3.1.9, 2.3.1.16 | HFBJIN_02335 or HFBJIN_18645 | -
(S)-Hydroxydecanoyl-CoA:NAD+ oxidoreductase | NAD + (S)-Hydroxydecanoyl-CoA ⇌ H+ + NADH + 3-Oxodecanoyl-CoA | cytosol | 1.1.1.35 | HFBJIN_01740 or HFBJIN_05825 or HFBJIN_19555 | -
myristoyl-CoA:acetylCoA C-myristoyltransferase | Acetyl-CoA + Myristoyl-CoA ⇌ CoA + 3-Oxopalmitoyl-CoA | cytosol | 2.3.1.9, 2.3.1.16 | HFBJIN_02335 or HFBJIN_18645 | -
(S)-3-Hydroxyhexadecanoyl-CoA:NAD+ oxidoreductase | NAD + (S)-3-Hydroxyhexadecanoyl-CoA ⇌ H+ + NADH + 3-Oxopalmitoyl-CoA | cytosol | 1.1.1.35 | HFBJIN_01740 or HFBJIN_05825 or HFBJIN_19555 | -
Decanoyl-CoA:acetyl-CoA C-acyltransferase | Acetyl-CoA + Decanoyl-CoA ⇌ CoA + 3-Oxododecanoyl-CoA | cytosol | 2.3.1.9, 2.3.1.16 | HFBJIN_02335 or HFBJIN_18645 | -
(S)-3-Hydroxydodecanoyl-CoA:NAD+ oxidoreductase | NAD + (S)-3-Hydroxydodecanoyl-CoA ⇌ H+ + NADH + 3-Oxododecanoyl-CoA | cytosol | 1.1.1.35 | HFBJIN_01740 or HFBJIN_05825 or HFBJIN_19555 | -
Hexanoyl-CoA:acetyl-CoA C-acyltransferase | Acetyl-CoA + Hexanoyl-CoA ⇌ CoA + 3-Oxooctanoyl-CoA | cytosol | 2.3.1.9, 2.3.1.16 | HFBJIN_02335 or HFBJIN_18645 | -
(S)-Hydroxyoctanoyl-CoA:NAD+ oxidoreductase | NAD + (S)-Hydroxyoctanoyl-CoA ⇌ H+ + NADH + 3-Oxooctanoyl-CoA | cytosol | 1.1.1.35 | HFBJIN_01740 or HFBJIN_05825 or HFBJIN_19555 | -
rxn03796 | CoA + Benzoyl acetyl-CoA ⇌ H+ + Acetyl-CoA + Benzoyl-CoA | cytosol | 2.3.1.9, 2.3.1.16 | HFBJIN_02335 or HFBJIN_18645 | -
Acyl-CoA:acetyl-CoA C-acyltransferase | Acetyl-CoA + Acyl-CoA ⇌ CoA + 3-Oxoacyl-CoA | cytosol | 2.3.1.9, 2.3.1.16 | HFBJIN_02335 or HFBJIN_18645 | -
(3S)-3-Hydroxyacyl-CoA:NAD+ oxidoreductase | NAD + (S)-3-Hydroxyacyl-CoA ⇌ H+ + NADH + 3-Oxoacyl-CoA | cytosol | 1.1.1.35 | HFBJIN_01740 or HFBJIN_05825 or HFBJIN_19555 | -
Lauroyl-CoA:acetyl-CoA C-acyltransferase | Acetyl-CoA + Lauroyl-CoA ⇌ CoA + 3-Oxotetradecanoyl-CoA | cytosol | 2.3.1.9, 2.3.1.16 | HFBJIN_02335 or HFBJIN_18645 | -
(S)-3-Hydroxytetradecanoyl-CoA:NAD+ oxidoreductase | H+ + NADH + 3-Oxotetradecanoyl-CoA → NAD + (S)-3-Hydroxytetradecanoyl-CoA | cytosol | 1.1.1.35 | HFBJIN_01740 or HFBJIN_05825 or HFBJIN_19555 | -
(S)-3-Hydroxytetradecanoyl-CoA hydro-lyase | (S)-3-Hydroxytetradecanoyl-CoA ⇌ H2O + (2E)-Tetradecenoyl-CoA | cytosol | 4.2.1.74 | HFBJIN_01720 or HFBJIN_10555 or HFBJIN_23100 | -
rxn07681 | Acetyl-CoA + OPC6-CoA ⇌ CoA + 3-Oxo-OPC8-CoA | cytosol | 2.3.1.9, 2.3.1.16 | HFBJIN_02335 or HFBJIN_18645 | -
rxn07680 | NAD + 3-Hydroxy-OPC8-CoA ⇌ H+ + NADH + 3-Oxo-OPC8-CoA | cytosol | 1.1.1.35 | HFBJIN_01740 or HFBJIN_05825 or HFBJIN_19555 | -
rxn07685 | Acetyl-CoA + OPC4-CoA ⇌ CoA + 3-Oxo-OPC6-CoA | cytosol | 2.3.1.9, 2.3.1.16 | HFBJIN_02335 or HFBJIN_18645 | -
rxn07684 | NAD + 3-Hydroxy-OPC6-CoA ⇌ H+ + NADH + 3-Oxo-OPC6-CoA | cytosol | 1.1.1.35 | HFBJIN_01740 or HFBJIN_05825 or HFBJIN_19555 | -
rxn07689 | Acetyl-CoA + (+)-7-Isojasmonic acid CoA ⇌ CoA + 3-Oxo-OPC4-CoA | cytosol | 2.3.1.9, 2.3.1.16 | HFBJIN_02335 or HFBJIN_18645 | -
rxn07688 | NAD + 3-Hydroxy-OPC4-CoA ⇌ H+ + NADH + 3-Oxo-OPC4-CoA | cytosol | 1.1.1.35 | HFBJIN_01740 or HFBJIN_05825 or HFBJIN_19555 | -
rxn07727 | Acetyl-CoA + (4Z,7Z,10Z,13Z,16Z,19Z)-Docosahexaenoyl-CoA ⇌ CoA + (6Z,9Z,12Z,15Z,18Z,21Z)-3-Oxotetracosahexa-6,9,12,15,18,21-enoyl-CoA | cytosol | 2.3.1.9, 2.3.1.16 | HFBJIN_02335 or HFBJIN_18645 | -
rxn07743 | Acetyl-CoA + (4Z,7Z,10Z,13Z,16Z)-Docosapentaenoyl-CoA ⇌ CoA + (6Z,9Z,12Z,15Z,18Z)-3-Oxotetracosapenta-6,9,12,15,18-enoyl-CoA | cytosol | 2.3.1.9, 2.3.1.16 | HFBJIN_02335 or HFBJIN_18645 | -
7-methyl-3-oxo-6-octenoyl-CoA:acetyl-CoA C-acyltransferase | CoA + 7-Methyl-3-oxo-6-octenoyl-CoA ⇌ Acetyl-CoA + 5-Methylhex-4-enoyl-CoA | cytosol | 2.3.1.9, 2.3.1.16 | HFBJIN_02335 or HFBJIN_18645 | -
3-methylcrotonyl-CoA:acetyl-CoA C-acyltransferase | CoA + 5-Methyl-3-oxo-4-hexenoyl-CoA ⇌ H+ + Acetyl-CoA + Dimethylacryloyl-CoA | cytosol | 2.3.1.9, 2.3.1.16 | HFBJIN_02335 or HFBJIN_18645 | -
3-Hydroxyisopentyl-CoA hydro-lyase | 3-Hydroxyisovaleryl-CoA ⇌ H2O + H+ + Dimethylacryloyl-CoA | cytosol | 4.2.1.17 | HFBJIN_01720 or HFBJIN_10555 or HFBJIN_23100 | -
(S)-3-Hydroxybutanoyl-CoA:NAD+ oxidoreductase | NAD + (S)-3-Hydroxybutyryl-CoA ⇌ H+ + NADH + Acetoacetyl-CoA | cytosol | 1.1.1.35 | HFBJIN_01740 or HFBJIN_19555 | -
3-Hydroxypropionyl-CoA hydro-lyase | 3-Hydroxypropanoyl-CoA ⇌ H2O + Acrylyl-CoA | cytosol | 4.2.1.116 | HFBJIN_01720 or HFBJIN_10555 or HFBJIN_23100 | -
(S)-3-Hydroxydodecanoyl-CoA hydro-lyase | (S)-3-Hydroxydodecanoyl-CoA ⇌ H2O + (2E)-Dodecenoyl-CoA | cytosol | 4.2.1.74 | HFBJIN_01720 or HFBJIN_10555 or HFBJIN_23100 | -
(2S,3S)-3-Hydroxy-2-methylbutanoyl-CoA hydro-liase | 2-methyl-3-hydroxy-butyryl-CoA ⇌ H2O + Tiglyl-CoA | cytosol | 4.2.1.17 | HFBJIN_01720 or HFBJIN_10555 or HFBJIN_23100 | -
Enoyl-CoA-hydratase-1 | H2O + H+ + Tiglyl-CoA ⇌ 3-Hydroxy-2-methyl-butyryl-CoA | cytosol | 4.2.1.17 | HFBJIN_01720 or HFBJIN_10555 or HFBJIN_23100 | -
(S)-3-Hydroxyisobutyryl-CoA hydro-lyase | H2O + Methacrylyl-CoA ⇌ (S)-3-Hydroxyisobutyryl-CoA | cytosol | 4.2.1.17 | HFBJIN_01720 or HFBJIN_10555 or HFBJIN_23100 | -
(S)-3-Hydroxyhexadecanoyl-CoA hydro-lyase | (S)-3-Hydroxyhexadecanoyl-CoA ⇌ H2O + (2E)-Hexadecenoyl-CoA | cytosol | 4.2.1.74 | HFBJIN_01720 or HFBJIN_10555 or HFBJIN_23100 | -
(S)-Hydroxydecanoyl-CoA hydro-lyase | (S)-Hydroxydecanoyl-CoA ⇌ H2O + (2E)-Decenoyl-CoA | cytosol | 4.2.1.74 | HFBJIN_01720 or HFBJIN_10555 or HFBJIN_23100 | -
(S)-Hydroxyoctanoyl-CoA hydro-lyase | (S)-Hydroxyoctanoyl-CoA ⇌ H2O + (2E)-Octenoyl-CoA | cytosol | 4.2.1.74 | HFBJIN_01720 or HFBJIN_10555 or HFBJIN_23100 | -
(S)-Hydroxyhexanoyl-CoA hydro-lyase | (S)-Hydroxyhexanoyl-CoA ⇌ H2O + (2E)-Hexenoyl-CoA | cytosol | 4.2.1.74 | HFBJIN_01720 or HFBJIN_10555 or HFBJIN_23100 | -
3alpha,7alpha,24-trihydroxy-5beta-cholestanoyl-CoA:NAD+ oxidoreductase | NAD + 3alpha,7alpha,24-Trihydroxy-5beta-cholestanoyl-CoA ⇌ H+ + NADH + 3alpha,7alpha-Dihydroxy-5beta-24-oxocholestanoyl-CoA | cytosol | 1.1.1.35 | HFBJIN_01740 or HFBJIN_19555 | -
acetyl-CoA C-acyltransferase, putative / 3-ketoacyl-CoA thiolase, putative | CoA + 3alpha,7alpha-Dihydroxy-5beta-24-oxocholestanoyl-CoA → Propionyl-CoA + Chenodeoxyglycocholoyl-CoA | cytosol | 2.3.1.9, 2.3.1.16 | HFBJIN_02335 or HFBJIN_18645 | -
3alpha,7alpha,12alpha,24-tetrahydroxy-5beta-cholestanoyl-CoA:NAD+ oxidoreductase | NAD + 3alpha,7alpha,12alpha,24-Tetrahydroxy-5beta-cholestanoyl-CoA ⇌ H+ + NADH + 3alpha,7alpha,12alpha-Trihydroxy-5beta-24-oxocholestanoyl-CoA | cytosol | 1.1.1.35 | HFBJIN_01740 or HFBJIN_19555 | -
3alpha,7alpha,12alpha,24-tetrahydroxy-5beta-cholestanoyl-CoA:NAD+ oxidoreductase | NAD + (24R,25R)-3alpha,7alpha,12alpha,24-Tetrahydroxy-5beta-cholestan-26- oyl-CoA ⇌ H+ + NADH + 3alpha,7alpha,12alpha-Trihydroxy-5beta-24-oxocholestanoyl-CoA | cytosol | 1.1.1.35 | HFBJIN_01740 or HFBJIN_19555 | -
(3S)-3-Hydroxyacyl-CoA:NAD+ oxidoreductase | NAD + (Hydroxymethylphenyl)succinyl-CoA ⇌ H+ + NADH + Benzoylsuccinyl-CoA | cytosol | 1.1.1.35 | HFBJIN_01740 or HFBJIN_19555 | -
cis-2-Methyl-5-isopropylhexa-2,5-dienoyl-CoA hydro-lyase | H2O + cis-2-Methyl-5-isopropylhexa-2,5-dienoyl-CoA ⇌ 3-Hydroxy-2,6-dimethyl-5-methylene-heptanoyl-CoA | cytosol | 4.2.1.17 | HFBJIN_01720 or HFBJIN_10555 or HFBJIN_23100 | -
trans-2-Methyl-5-isopropylhexa-2,5-dienoyl-CoA hydro-lyase | H2O + trans-2-Methyl-5-isopropylhexa-2,5-dienoyl-CoA ⇌ 3-Hydroxy-2,6-dimethyl-5-methylene-heptanoyl-CoA | cytosol | 4.2.1.17 | HFBJIN_01720 or HFBJIN_10555 or HFBJIN_23100 | -
(S)-3-hydroxyacyl-CoA:NAD+ oxidoreductase | H+ + NADH + 3-Oxoadipyl-CoA → NAD + (3S)-3-Hydroxyadipyl-CoA | cytosol | 1.1.1.35 | HFBJIN_01740 or HFBJIN_19555 | -
(3S)-3-hydroxyacyl-CoA hydro-lyase | H2O + 5-Carboxy-2-pentenoyl-CoA ⇌ H+ + (3S)-3-Hydroxyadipyl-CoA | cytosol | 4.2.1.17 | HFBJIN_01720 or HFBJIN_10555 or HFBJIN_23100 | -
(3S)-3-Hydroxyacyl-CoA hydro-lyase | (S)-3-Hydroxyacyl-CoA ⇌ H2O + trans-2-Enoyl-CoA | cytosol | 4.2.1.74 | HFBJIN_01720 or HFBJIN_10555 or HFBJIN_23100 | -
(3R)-3-Hydroxyacyl-CoA hydro-lyase | (R)-3-Hydroxyacyl-CoA ⇌ H2O + cis-2,3-Dehydroacyl-CoA | cytosol | 4.2.1.17 | HFBJIN_01720 or HFBJIN_10555 or HFBJIN_23100 | -
rxn07679 | 3-Hydroxy-OPC8-CoA ⇌ H2O + trans-2-Enoyl-OPC8-CoA | cytosol | 4.2.1.74 | HFBJIN_01720 or HFBJIN_10555 or HFBJIN_23100 | -
rxn07683 | 3-Hydroxy-OPC6-CoA ⇌ H2O + trans-2-Enoyl-OPC6-CoA | cytosol | 4.2.1.74 | HFBJIN_01720 or HFBJIN_10555 or HFBJIN_23100 | -
rxn07687 | 3-Hydroxy-OPC4-CoA ⇌ H2O + trans-2-Enoyl-OPC4-CoA | cytosol | 4.2.1.74 | HFBJIN_01720 or HFBJIN_10555 or HFBJIN_23100 | -
3-hydroxy-5-methylhex-4-enoyl-CoA hydro-lyase | H2O + (2E)-5-Methylhexa-2,4-dienoyl-CoA ⇌ 3-Hydroxy-5-methylhex-4-enoyl-CoA | cytosol | 4.2.1.17 | HFBJIN_01720 or HFBJIN_10555 or HFBJIN_23100 | -
3-hydroxy-5-methylhex-4-enoyl-CoA:NAD+ oxidoreductase | NAD + 3-Hydroxy-5-methylhex-4-enoyl-CoA ⇌ H+ + NADH + 5-Methyl-3-oxo-4-hexenoyl-CoA | cytosol | 1.1.1.35 | HFBJIN_01740 or HFBJIN_19555 | -
3-hydroxyacyl-CoA dehydratase (3-hydroxyoctadecanoyl-CoA) | (S)-3-Hydroxyoctadecanoyl-CoA ⇌ H2O + (2E)-Octadecenoyl-CoA | cytosol | 4.2.1.17 | HFBJIN_01720 or HFBJIN_10555 or HFBJIN_23100 | -
3-hydroxyacyl-CoA dehydrogenase (3-oxooctadecanoyl-CoA) | NAD + (S)-3-Hydroxyoctadecanoyl-CoA → H+ + NADH + 3-Oxostearoyl-CoA | cytosol | 1.1.1.35 | HFBJIN_01740 or HFBJIN_19555 | -
3-ketoacyl-CoA thiolase | CoA + 3-Oxostearoyl-CoA → H+ + Acetyl-CoA + Palmitoyl-CoA | cytosol | 2.3.1.9, 2.3.1.16 | HFBJIN_02335 or HFBJIN_18645 | -
Enoyl-CoA hydratase | H2O + H+ + Methacrylyl-CoA ⇌ 3-Hydroxyisobutyryl-CoA | cytosol | 4.2.1.17 | HFBJIN_01720 or HFBJIN_10555 or HFBJIN_23100 | -
3-Hydroxy-2-methylpropanoate:NAD+ oxidoreductase | NAD + (2R)-3-hydroxy-2-methylpropanoate ⇌ H+ + NADH + (2S)-2-methyl-3-oxopropanoate | cytosol | 1.1.1.35 | HFBJIN_01740 or HFBJIN_19555 | -

Genes: HFBJIN_02335, HFBJIN_18645, HFBJIN_01740, HFBJIN_19555, HFBJIN_01720, HFBJIN_10555, HFBJIN_23100, HFBJIN_05825